Reactions with no subsystem in Thermoanaerobacterium thermosaccharolyticum (strain ATCC 7956 / DSM 571 / NCIB 9385 / NCA 3814) (part 4 of 4)
Subsystem of Path2Models BMID000000141508, a genome-scale metabolic model of Thermoanaerobacterium thermosaccharolyticum (strain ATCC 7956 / DSM 571 / NCIB 9385 / NCA 3814). It holds 578 reactions and 331 genes.

428. MNXR63196_i, EC 6.3.4.19
   2 H(+) + diphosphate(3-) + AMP + a [tRNAIle2]-2-lysidine34 <=> a [tRNAIle2]-cytidine34 + ATP + L-lysinium(1+)  (intracellular)
   Genes: MetaCyc_GHGH_377_MONOMER

429. MNXR20176_i, EC 6.3.4.15
   a biotinylated [BCCP monomer] + diphosphate(3-) + AMP <=> a [biotin-carboxyl-carrier protein monomer] + ATP + biotin  (intracellular)
   Genes: MetaCyc_GHGH_667_MONOMER

430. MNXR5047_i, EC 3.1.3.2
   H2O + thiamine(1+) monophosphate(2-) <=> thiamine(1+) + phosphate  (intracellular)

431. MNXR57101_i, EC 2.7.6.2
   H(+) + AMP + Thiamine diphosphate <=> ATP + thiamine(1+)  (intracellular)
   Genes: MetaCyc_GHGH_1364_MONOMER or MetaCyc_GHGH_1560_MONOMER

432. hydrogen:ferredoxin oxidoreductase, EC 1.12.7.2, 1.12.99.-
   2 H(+) + reduced ferredoxin <=> oxidized ferredoxin + H2  (intracellular)
   Genes: MetaCyc_GHGH_1157_MONOMER or MetaCyc_GHGH_1829_MONOMER

433. MNXR62674_i, EC 1.8.4.9
   3 H(+) + selenous acid + AMP + glutathione disulfide(2-) <=> 2 H(+) + adenosine 5'-phosphoselenate + 2 glutathione  (intracellular)

434. MNXR24381_i, EC 1.3.1.-
   a (1'-hydroxy-3',5'-dioxo-2'-(3''-oxobutanoyl)cyclohexyl)-3,5-dioxohexanethioate-[PKS-acp] + NADPH <=> a (1',5'-dihydroxy-3'-oxo-2'-(3''-oxobutanoyl)cyclohexyl)-3,5-dioxohexanethioate-[PKS-acp] + NADP(+)  (intracellular)
   Genes: MetaCyc_GHGH_241_MONOMER or MetaCyc_GHGH_905_MONOMER or MetaCyc_GHGH_906_MONOMER or MetaCyc_GHGH_2722_MONOMER

435. MNXR49244_i, EC 1.1.5.-
   pyruvate + an electron-transfer-related quinol <=> an electron-transfer-related quinone + (R)-lactate  (intracellular)

436. MNXR63001_i
   L-glutamate + N-acetylglutaminylglutamine amide <=> L-glutamine zwitterion + N-acetylglutaminylglutamine  (intracellular)
   Genes: MetaCyc_GHGH_1267_MONOMER

437. MNXR37110_i, EC 6.3.2.17
   ATP + an N10-formyl-tetrahydrofolate + L-glutamate <=> ADP + an N10-formyl-tetrahydrofolate + phosphate  (intracellular)

438. MNXR22734_i, EC 6.3.4.3
   ADP + an N10-formyl-tetrahydrofolate + phosphate <=> a tetrahydrofolate-glutamate + ATP + formate  (intracellular)
   Genes: MetaCyc_GHGH_383_MONOMER

439. Formyl-L-methionyl peptide amidohydrolase, EC 3.5.1.88
   H2O + formyl-L-methionyl peptide <=> H(+) + formate + methionyl peptide  (intracellular)
   Genes: MetaCyc_GHGH_1570_MONOMER

440. GTP 7,8-8,9-dihydrolase, EC 3.5.4.16
   H2O + GTP <=> H(+) + formate + 7,8-dihydroneopterin 3'-triphosphate(4-)  (intracellular)
   Genes: MetaCyc_GHGH_399_MONOMER

441. glycinamide ribonucleotide transformylase, EC 2.1.2.-
   H(+) + N(2)-formyl-N(1)-(5-phospho-D-ribosyl)glycinamide(2-) + ADP + phosphate <=> ATP + formate + N(1)-(5-phospho-D-ribosyl)glycinamide(1-)  (intracellular)
   Genes: MetaCyc_GHGH_2179_MONOMER

442. MNXR37029_i, EC 3.5.1.9
   H2O + N-formylkynurenine <=> 3 H(+) + L-kynurenine zwitterion + formate  (intracellular)
   Genes: MetaCyc_GHGH_1685_MONOMER

443. MNXR37108_i, EC 6.3.2.17
   a tetrahydrofolate-glutamate + ATP + L-glutamate <=> a tetrahydrofolate-glutamate + ADP + phosphate  (intracellular)

444. MNXR22733_i, EC 3.5.4.9
   5,10-methenyl-tetrahydropteroyl-[γ-Glu](n) + H2O <=> an N10-formyl-tetrahydrofolate  (intracellular)
   Genes: MetaCyc_GHGH_2314_MONOMER

445. MNXR37935_i, EC 6.3.2.17
   a 5,10-methylene-tetrahydrofolate + ATP + L-glutamate <=> a 5,10-methylene-tetrahydrofolate + ADP + phosphate  (intracellular)

446. MNXR22261_i, EC 1.4.3.19
   H(+) + 2-iminoacetate + hydrogen peroxide <=> glycine + dioxygen  (intracellular)
   Genes: MetaCyc_GHGH_621_MONOMER

447. MNXR22215_i
   2 Fe(2+) + 2 dioxygen <=> 2 Fe(3+) + 2 superoxide  (intracellular)

448. MNXR62621_i
   H(+) + Fe(2+) + hydrogen peroxide <=> Fe(3+) + H2O + hydroxyl  (intracellular)

449. MNXR62372_i
   H(+) + 8-oxo-dGTP <=> dGTP(3-) + hydroxyl  (intracellular)

450. MNXR62371_i
   H(+) + 8-oxo-GTP <=> GTP + hydroxyl  (intracellular)

451. rubredoxin:superoxide oxidoreductase, EC 1.15.1.2
   2 H(+) + superoxide + a reduced rubredoxin <=> hydrogen peroxide + an oxidized rubredoxin  (intracellular)
   Genes: MetaCyc_GHGH_268_MONOMER

452. fluoroacetaldehyde:L-threonine aldehydetransferase, EC 2.2.1.8
   4-fluoro-L-threonine zwitterion + acetaldehyde <=> L-threonine zwitterion + fluoroacetaldehyde  (intracellular)

453. citrate hydroxymutase, EC 4.2.1.3
   isocitrate(3-) <=> citrate  (intracellular)
   Genes: TTHE_RS11120

454. 3-isopropylmalate dehydratase, EC 4.2.1.33
   (2S)-2-isopropylmalate(2-) <=> (2R,3S)-3-isopropylmalate(2-)  (intracellular)
   Genes: leuC or leuD or MetaCyc_GHGH_15_MONOMER or MetaCyc_GHGH_16_MONOMER

455. MNXR20037_i, EC 5.3.3.14
   a cis-Δ3-decenoyl-[acp] <=> a trans-Δ2-decenoyl-[acp]  (intracellular)

456. MNXR62083_i, EC 2.4.2.2
   H(+) + pyrimidine nucleoside + phosphate <=> alpha-D-ribose 1-phosphate(2-) + pyrimidine nucleobase  (intracellular)
   Genes: MetaCyc_GHGH_2306_MONOMER

457. MNXR37237_i, EC 2.4.2.1
   purine ribonucleoside + phosphate <=> alpha-D-ribose 1-phosphate(2-) + purine nucleobase  (intracellular)
   Genes: MetaCyc_GHGH_2065_MONOMER

458. RXN-14029
   a purine 2'-deoxyribonucleoside: + phosphate <=> purine nucleobase + 2-deoxy-alpha-D-ribose 1-phosphate(2-)  (intracellular)
   Genes: MetaCyc_GHGH_2065_MONOMER

459. MNXR37677_i, EC 2.4.2.1
   purine ribonucleoside + arsenate(2-) <=> ribose-1-arsenate + purine nucleobase  (intracellular)
   Genes: MetaCyc_GHGH_2065_MONOMER

460. MNXR9339_i, EC 3.1.3.73
   H2O + adenosylcobalamin 5'-phosphate <=> adenosylcobalamin + phosphate  (intracellular)
   Genes: MetaCyc_GHGH_1400_MONOMER

461. MNXR24190_i, EC 6.5.1.-
   a 3' half-tRNA molecule with a hydroxyl on its 5' end <=> a ligated tRNA  (intracellular)
   Genes: MetaCyc_GHGH_1579_MONOMER

462. MNXR20822_i, EC 2.3.1.-
   a (R)-3-hydroxycerotoyl-[acp] <=> a trans-hexacos-2-enoyl-[acp] + H2O  (intracellular)

463. MNXR11325_i, EC 2.7.8.26
   H(+) + GMP(3-) + adenosylcobalamin 5'-phosphate <=> adenosylcobinamide-GDP + alpha-ribazole 5'-phosphate(2-)  (intracellular)
   Genes: MetaCyc_GHGH_2330_MONOMER

464. MNXR63859_i, EC 3.1.11.5
   double-stranded DNA <=> a 5'-phosphooligonucleotide  (intracellular)
   Genes: MetaCyc_GHGH_2271_MONOMER

465. MNXR20567_i, EC 2.7.1.59
   H(+) + N-acetyl-D-glucosamine 6-phosphate + ADP <=> N-acetyl-beta-D-glucosamine + ATP  (intracellular)
   Genes: MetaCyc_GHGH_673_MONOMER

466. MNXR20028_i, EC 4.2.99.18
   a 3'-terminal unsaturated sugar + a 5'-phosphopolynucleotide <=> a DNA containing abasic site  (intracellular)
   Genes: MetaCyc_GHGH_2088_MONOMER or MetaCyc_GHGH_2215_MONOMER

467. MNXR24138_i, EC 4.2.99.18
   a DNA containing a apyrimidinic site <=> a damaged DNA pyrimidine  (intracellular)
   Genes: MetaCyc_GHGH_2088_MONOMER or MetaCyc_GHGH_2215_MONOMER

468. MNXR61873_i, EC 3.1.1.29
   H2O + N-substituted aminoacyl-tRNA <=> an N-substituted amino acid + polynucleotide  (intracellular)
   Genes: MetaCyc_GHGH_213_MONOMER

469. MNXR62606_i, EC 3.1.1.29
   H2O + Asn-tRNA(Asn) <=> 2 H(+) + L-asparagine zwitterion + tRNA(Asn)  (intracellular)
   Genes: MetaCyc_GHGH_213_MONOMER

470. MNXR21524_i, EC 3.2.1.22
   stachyose + H2O <=> alpha-D-galactose + raffinose  (intracellular)
   Genes: MetaCyc_GHGH_154_MONOMER

471. MNXR8754_i, EC 5.1.3.3, 5.1.3.-
   beta-D-galactose <=> alpha-D-galactose  (intracellular)
   Genes: MetaCyc_GHGH_2436_MONOMER

472. MNXR20123_i, EC 3.2.1.22
   H2O + beta-melibiose <=> beta-D-glucose + alpha-D-galactose  (intracellular)
   Genes: MetaCyc_GHGH_154_MONOMER

473. MNXR37050_i, EC 2.4.1.20
   beta-D-glucose + alpha-D-glucose 1-phosphate(2-) <=> beta-cellobiose + phosphate  (intracellular)
   Genes: MetaCyc_GHGH_586_MONOMER

474. MNXR36908_i, EC 3.2.1.176, 3.2.1.91
   H2O + cellodextrin <=> beta-cellobiose  (intracellular)
   Genes: MetaCyc_GHGH_1027_MONOMER

475. MNXR62577_i, EC 3.2.1.-, 3.2.1.91
   H2O + maltotetraose <=> 2 beta-cellobiose  (intracellular)
   Genes: MetaCyc_GHGH_1027_MONOMER

476. cellobiose glucohydrolase, EC 3.2.1.108, 3.2.1.21, 3.2.1.74
   2 beta-D-glucose <=> beta-cellobiose + H2O  (intracellular)
   Genes: MetaCyc_GHGH_1862_MONOMER

477. MNXR63104_i, EC 3.2.1.21
   H2O + neolinustatin <=> beta-D-glucose + lotaustralin  (intracellular)
   Genes: MetaCyc_GHGH_1862_MONOMER

478. MNXR49061_i, EC 3.2.1.21
   beta-D-glucose + a non glucosylated glucose acceptor <=> beta-D-glucoside + H2O  (intracellular)
   Genes: MetaCyc_GHGH_1862_MONOMER

479. MNXR19760_i, EC 3.2.1.3
   H2O + glycogen <=> beta-D-glucose + glycogen  (intracellular)
   Genes: MetaCyc_GHGH_808_MONOMER

480. MNXR63103_i, EC 3.2.1.21
   H2O + linustatin <=> beta-D-glucose + linamarin  (intracellular)
   Genes: MetaCyc_GHGH_1862_MONOMER

481. MNXR23576_i, EC 3.2.1.3
   H2O + a debranched limit dextrin <=> beta-D-glucose  (intracellular)
   Genes: MetaCyc_GHGH_808_MONOMER

482. MNXR23025_i, EC 3.2.1.21
   H2O + cis-beta-D-glucosyl-2-hydroxycinnamate <=> beta-D-glucose + cis-2-coumarate  (intracellular)
   Genes: MetaCyc_GHGH_1862_MONOMER

483. MNXR63102_i, EC 3.2.1.21
   H2O + (R)-4-hydroxymandelonitrile beta-D-glucoside <=> beta-D-glucose + hydrogen cyanide + 4-hydroxybenzaldehyde  (intracellular)
   Genes: MetaCyc_GHGH_1862_MONOMER

484. 3-Ketolactose galactohydrolase, EC 3.2.1.23
   H2O + 3'-ketolactose <=> beta-D-glucose + 3-keto-beta-D-galactose  (intracellular)
   Genes: MetaCyc_GHGH_689_MONOMER

485. MNXR61892_i, EC 3.2.1.108, 3.2.1.23
   H2O + alpha-lactose <=> beta-D-glucose + beta-D-galactose  (intracellular)
   Genes: MetaCyc_GHGH_689_MONOMER

486. MNXR61839_i, EC 3.2.1.86
   H2O + 6-phosphonato-beta-D-glucosyl-(1->4)-D-glucose(2-) <=> beta-D-glucose + beta-D-glucose 6-phosphate(2-)  (intracellular)
   Genes: MetaCyc_GHGH_687_MONOMER

487. MNXR19759_i, EC 3.2.1.26
   beta-D-fructofuranose + beta-D-glucose 6-phosphate(2-) <=> sucrose 6(F)-phosphate(2-) + H2O  (intracellular)
   Genes: MetaCyc_GHGH_1973_MONOMER

488. MNXR63976_i, EC 3.2.1.86
   H2O + methyl β-D-glucoside 6-phosphate <=> methanol + beta-D-glucose 6-phosphate(2-)  (intracellular)
   Genes: MetaCyc_GHGH_687_MONOMER

489. MNXR22118_i, EC 3.2.1.23
   2 H2O + XLLG xyloglucan oligosaccharide <=> 2 beta-D-galactose + XXXG xyloglucan oligosaccharide  (intracellular)
   Genes: MetaCyc_GHGH_689_MONOMER

490. MNXR22117_i, EC 3.2.1.23
   H2O + XLXG xyloglucan oligosaccharide <=> beta-D-galactose + XXXG xyloglucan oligosaccharide  (intracellular)
   Genes: MetaCyc_GHGH_689_MONOMER

491. MNXR22116_i, EC 3.2.1.23
   H2O + XXLG xyloglucan oligosaccharide <=> beta-D-galactose + XXXG xyloglucan oligosaccharide  (intracellular)
   Genes: MetaCyc_GHGH_689_MONOMER

492. MNXR61701_i, EC 3.2.1.23
   H2O + a beta-D-galactoside <=> beta-D-galactose + a non galactosylated galactose acceptor  (intracellular)
   Genes: MetaCyc_GHGH_689_MONOMER

493. MNXR63227_i, EC 3.2.1.68
   H2O + glycogen <=> linear maltodextrin  (intracellular)

494. MNXR61690_i, EC 3.2.1.141
   alpha,alpha-trehalose + linear maltodextrin <=> a maltooligosyl-trehalose  (intracellular)
   Genes: MetaCyc_GHGH_786_MONOMER or MetaCyc_GHGH_798_MONOMER or MetaCyc_GHGH_1972_MONOMER

495. MNXR61837_i, EC 5.4.99.15
   linear maltodextrin <=> a maltooligosyl-trehalose  (intracellular)
   Genes: MetaCyc_GHGH_798_MONOMER

496. MNXR62565_i, EC 3.2.1.-
   starch + H2O <=> D-glucopyranose + linear maltodextrin + beta-maltose  (intracellular)
   Genes: MetaCyc_GHGH_786_MONOMER or MetaCyc_GHGH_798_MONOMER or MetaCyc_GHGH_1972_MONOMER

497. MNXR61672_i, EC 3.2.1.1
   starch + H2O <=> glucose + beta-maltose  (intracellular)
   Genes: MetaCyc_GHGH_786_MONOMER or MetaCyc_GHGH_798_MONOMER or MetaCyc_GHGH_1972_MONOMER

498. MNXR20373_i, EC 2.7.1.6
   H(+) + alpha-D-galactose 1-phosphate(2-) + ADP <=> ATP + alpha-D-galactose  (intracellular)
   Genes: MetaCyc_GHGH_713_MONOMER

499. MNXR61726_i, EC 3.2.1.78
   H2O + mannan <=> mannotetraose  (intracellular)
   Genes: MetaCyc_GHGH_148_MONOMER

500. MNXR24216_i, EC 3.2.2.20
   3-methyladenine + a DNA containing a purinic site <=> a DNA with alkylated adenine + H2O  (intracellular)
   Genes: MetaCyc_GHGH_87_MONOMER

501. MNXR19875_i, EC 3.4.21.116
   a SpoIVB peptidase Precursor <=> a SpoIVB peptidase  (intracellular)
   Genes: MetaCyc_GHGH_1362_MONOMER

502. MNXR64194_i, EC 2.4.1.52
   a prenyl-P-P-GlcNAc-ManNAc-P-Gro-(P-Gro)m-(Glc)n + UDP <=> a prenyl-P-P-GlcNAc-ManNAc-P-Gro-(P-Gro)n + UDP-D-glucose(2-)  (intracellular)

503. MNXR24798_i, EC 2.7.8.12
   a prenyl-P-P-GlcNAc-ManNAc-P-Gro-(P-Gro)n + CDP-glycerol(2-) <=> a prenyl-P-P-GlcNAc-ManNAc-P-Gro-(P-Gro)n + CMP  (intracellular)

504. MNXR63367_i, EC 2.4.1.11
   a glucosylated glycogenin + UDP <=> a glucosylated glycogenin + UDP-D-glucose(2-)  (intracellular)
   Genes: MetaCyc_GHGH_2491_MONOMER

505. MNXR64193_i, EC 2.7.8.-
   H(+) + 6-O-(1-glycerylphosphonato)-N-acetyl-beta-D-mannosaminyl-(1->4)-N-acetyl-beta-D-glucosaminyl undecaprenyl diphosphate + CMP <=> N-acetyl-beta-D-mannosaminyl-(1->4)-N-acetyl-D-glucosaminyl undecaprenyl diphosphate + CDP-glycerol(2-)  (intracellular)

506. MNXR63873_i, EC 2.7.7.-
   single-stranded DNA <=> a short RNA Segment  (intracellular)
   Genes: MetaCyc_GHGH_2073_MONOMER

507. MNXR61838_i, EC 5.99.1.3
   ATP + double-stranded DNA <=> a negatively supercoiled DNA + ADP + phosphate  (intracellular)
   Genes: MetaCyc_GHGH_8_MONOMER or MetaCyc_GHGH_9_MONOMER

508. MNXR20040_i, EC 5.99.1.2
   a negatively supercoiled DNA <=> a relaxed DNA  (intracellular)
   Genes: MetaCyc_GHGH_1505_MONOMER

509. MNXR48354_i, EC 5.4.99.12
   a tRNA pseudouridine38-40 <=> a tRNA uridine38-40  (intracellular)
   Genes: MetaCyc_GHGH_485_MONOMER or MetaCyc_GHGH_1449_MONOMER

510. MNXR63595_i, EC 2.7.7.63
   AMP + a [lipoyl-carrier protein] N6-lipoyl-L-lysine <=> lipoyl-AMP(1-) + lipoylprotein  (intracellular)
   Genes: MetaCyc_GHGH_2005_MONOMER

511. MNXR24544_i, EC 2.3.1.-
   a (R)-3-hydroxylignoceroyl-[acp] <=> a trans-tetracos-2-enoyl-[acp] + H2O  (intracellular)

512. MNXR24494_i, EC 2.3.1.-
   a (R)-3-hydroxyarachidoyl-[acp] <=> a trans-eicos-2-enoyl-[acp] + H2O  (intracellular)

513. MNXR61727_i, EC 3.2.1.8
   H2O + a (1→4)-β-D-xylan <=> xylotetraose  (intracellular)
   Genes: MetaCyc_GHGH_1027_MONOMER

514. MNXR61705_i, EC 3.2.1.37
   H2O + xylotetraose <=> beta-D-xylose  (intracellular)
   Genes: MetaCyc_GHGH_1017_MONOMER or MetaCyc_GHGH_1018_MONOMER

515. MNXR37051_i, EC 2.4.1.49
   cellodextrin + phosphate <=> a 1,4-β-D-glucan + alpha-D-glucose 1-phosphate(2-)  (intracellular)
   Genes: MetaCyc_GHGH_759_MONOMER

516. MNXR37313_i
   beta-D-glucose 1-phosphate(2-) <=> alpha-D-glucose 1-phosphate(2-)  (intracellular)

517. MNXR62578_i, EC 3.2.1.-
   maltotetraose <=> cellulose + H2O  (intracellular)

518. MNXR49662_i, EC 3.2.1.4
   cellodextrin <=> cellulose + H2O  (intracellular)
   Genes: MetaCyc_GHGH_690_MONOMER or MetaCyc_GHGH_695_MONOMER or MetaCyc_GHGH_699_MONOMER or MetaCyc_GHGH_700_MONOMER or MetaCyc_GHGH_731_MONOMER or MetaCyc_GHGH_1028_MONOMER or MetaCyc_GHGH_1089_MONOMER or MetaCyc_GHGH_1111_MONOMER or MetaCyc_GHGH_1130_MONOMER or MetaCyc_GHGH_1984_MONOMER or MetaCyc_GHGH_2057_MONOMER or MetaCyc_GHGH_2425_MONOMER or MetaCyc_GHGH_2427_MONOMER or MetaCyc_GHGH_2471_MONOMER or MetaCyc_GHGH_2472_MONOMER or MetaCyc_GHGH_2476_MONOMER or MetaCyc_GHGH_2498_MONOMER or MetaCyc_GHGH_2561_MONOMER

519. MNXR20571_i, EC 5.1.3.8
   an N-acyl-D-mannosamine <=> an N-acyl-D-glucosamine  (intracellular)
   Genes: MetaCyc_GHGH_1986_MONOMER

520. MNXR61477_i, EC 3.8.1.10, 3.8.1.2
   H2O + an (S)-2-haloacid <=> (R)-2-hydroxyacid + halide  (intracellular)
   Genes: MetaCyc_GHGH_1208_MONOMER

521. MNXR22480_i, EC 3.2.1.1
   H2O + a long-linear glucan <=> a short glucan  (intracellular)
   Genes: MetaCyc_GHGH_786_MONOMER or MetaCyc_GHGH_798_MONOMER or MetaCyc_GHGH_1972_MONOMER

522. MNXR22478_i, EC 3.2.1.1
   starch + H2O <=> a large-branched glucan  (intracellular)
   Genes: MetaCyc_GHGH_786_MONOMER or MetaCyc_GHGH_798_MONOMER or MetaCyc_GHGH_1972_MONOMER

523. MNXR62919_i, EC 3.1.3.27
   H2O + phosphatidylglycerophosphate (1-octadecenoyl(9Z), 2-palmitoyl) <=> phosphate + 1-18:1-2-16:0-phosphatidylglycerol  (intracellular)
   Genes: MetaCyc_GHGH_1189_MONOMER

524. MNXR20792_i
   (S)-4,5-dihydroxypentane-2,3-dione <=> (2S,4S)-2-methyl-2,4-dihydroxydihydrofuran-3-one  (intracellular)

525. MNXR20794_i
   H2O + (2S,4S)-2-methyl-2,4-dihydroxydihydrofuran-3-one <=> (2S,4S)-2-methyl-2,3,3,4-tetrahydroxytetrahydrofuran  (intracellular)

526. MNXR24194_i, EC 5.99.1.-
   a DNA segment <=> a DNA segment in reverse orientation  (intracellular)
   Genes: MetaCyc_GHGH_287_MONOMER or MetaCyc_GHGH_1123_MONOMER

527. MNXR2316_i, EC 6.3.3.2
   (6R)-5,10-methenyltetrahydrofolate + ADP + phosphate <=> (6S)-5-formyltetrahydrofolate(2-) + ATP  (intracellular)

528. MNXR62124_i
   (S)-4,5-dihydroxypentane-2,3-dione <=> (2R,4S)-2-methyl-2,4-dihydroxydihydrofuran-3-one  (intracellular)

529. MNXR62125_i
   H2O + (2R,4S)-2-methyl-2,4-dihydroxydihydrofuran-3-one <=> (2R,4S)-2-methyltetrahydrofuran-2,3,3,4-tetrol  (intracellular)

530. MNXR62102_i, EC 2.5.1.17
   ATP + cob(I)yrinate a,c-diamide <=> adenosylcob(III)yrinate a,c-diamide + triphosphate(4-)  (intracellular)
   Genes: MetaCyc_GHGH_1093_MONOMER

531. MNXR63918_i, EC 3.1.2.-
   H2O + 3-trans,5-cis-tetradecadienoyl-CoA <=> H(+) + CoA + 3-trans,5-cis-tetradecadienoate  (intracellular)

532. MNXR63919_i
   3-trans,5-cis-tetradecadienoyl-CoA <=> 2-trans,5-cis-tetradecadienoyl-CoA  (intracellular)

533. MNXR24269_i
   H2O + 2-trans,5-cis-tetradecadienoyl-CoA <=> 3-hydroxy-5-cis-tetradecenoyl-CoA  (intracellular)
   Genes: MetaCyc_GHGH_1707_MONOMER

534. MNXR22400_i
   cyclic- 3,4-O-oxalyl-L-threonate <=> cyclic-2,3-O-oxalyl-L-threonate  (intracellular)

535. MNXR22398_i
   2,3-diketogulonate <=> 2-carboxy-L-xylonolactone  (intracellular)

536. MNXR22399_i
   H2O + 2-carboxy-L-xylonolactone <=> H(+) + 2-carboxy-L-threo-pentonate  (intracellular)

537. MNXR24324_i, EC 3.1.13.1
   AMP + RNase II substrate with no poly-A tail <=> RNase II poly-A substrate mRNA  (intracellular)
   Genes: MetaCyc_GHGH_915_MONOMER

538. MNXR24087_i, EC 3.1.3.-
   H2O + a protein L-serine phosphate <=> a [protein]-L-serine + phosphate  (intracellular)
   Genes: MetaCyc_GHGH_1564_MONOMER or MetaCyc_GHGH_1830_MONOMER

539. MNXR19648_i, EC 3.1.21.2
   an AP(apurinic or apyrimidinic) site created by glycosylic bond cleavage <=> AP site removed from DNA  (intracellular)
   Genes: MetaCyc_GHGH_914_MONOMER

540. MNXR61746_i, EC 3.4.11.4
   H2O + tripeptide <=> an L-amino acid + dipeptide  (intracellular)
   Genes: MetaCyc_GHGH_868_MONOMER

541. MNXR61750_i, EC 3.4.13.19
   dipeptide <=> 2 an L-amino acid  (intracellular)
   Genes: MetaCyc_GHGH_602_MONOMER

542. MNXR37938_i, EC 3.4.19.-
   aspartate(1-) + an L-amino acid <=> β-aspartyl dipeptide + H2O  (intracellular)
   Genes: MetaCyc_GHGH_1107_MONOMER

543. AMINOPARATHION-PHOSPHATASE-RXN
   amino-parathion: C10H16NO3PS + H2O <=> H(+) + diethylthiophosphate + 4-aminophenol  (intracellular)
   Genes: MetaCyc_GHGH_1737_MONOMER

544. MNXR24228_i, EC 3.5.1.28
   GlcNAc-1,6-anhMurNAc-L-Ala-γ-D-Glu-DAP-D-Ala + H2O <=> N-acetyl-β-D-glucosamine(anhydrous)-N-acetylmuramate + L-alanyl-gamma-D-glutamyl-meso-diaminopimelate-D-alanine  (intracellular)
   Genes: MetaCyc_GHGH_511_MONOMER or MetaCyc_GHGH_845_MONOMER or MetaCyc_GHGH_2149_MONOMER or MetaCyc_GHGH_2617_MONOMER

545. R03979, EC 3.1.8.1
   H2O + aryl dialkyl phosphate <=> phenol + dialkyl phosphate  (intracellular)
   Genes: MetaCyc_GHGH_1737_MONOMER

546. MNXR23433_i, EC 3.1.8.1
   H2O + parathion-methyl <=> 2 H(+) + dimethylthiophosphate + 4-nitrophenolate  (intracellular)
   Genes: MetaCyc_GHGH_1737_MONOMER

547. MNXR4586_i, EC 2.7.1.16, 2.7.1.47
   H(+) + D-ribulose 5-phosphate(2-) + ADP <=> ATP + D-ribulose  (intracellular)

548. MNXR62122_i, EC 2.7.1.16
   H(+) + L-xylulose 5-phosphate(2-) + ADP <=> L(or D)-ribulose + ATP  (intracellular)
   Genes: MetaCyc_GHGH_702_MONOMER

549. MNXR32942_i, EC 5.3.1.5
   aldehydo-D-xylose <=> D-xylulose  (intracellular)
   Genes: MetaCyc_GHGH_677_MONOMER or MetaCyc_GHGH_678_MONOMER or MetaCyc_GHGH_874_MONOMER or MetaCyc_GHGH_2467_MONOMER or MetaCyc_GHGH_2566_MONOMER

550. MNXR5372_i, EC 2.7.1.17
   H(+) + D-xylulose 5-phosphate(2-) + ADP <=> ATP + D-xylulose  (intracellular)
   Genes: MetaCyc_GHGH_2565_MONOMER

551. MNXR5448_i, EC 2.7.1.16
   H(+) + ADP + L-ribulose 5-phosphate(2-) <=> ATP + L-ribulose  (intracellular)

552. MNXR5440_i, EC 5.3.1.4
   L-ribulose <=> L-arabinopyranose  (intracellular)
   Genes: MetaCyc_GHGH_701_MONOMER

553. MNXR2850_i, EC 5.3.1.12
   D-galacturonate <=> D-tagaturonate  (intracellular)
   Genes: MetaCyc_GHGH_2478_MONOMER

554. MNXR63871_i
   ADP + single-stranded DNA + phosphate <=> a supercoiled duplex DNA + ATP  (intracellular)
   Genes: MetaCyc_GHGH_1554_MONOMER or MetaCyc_GHGH_2112_MONOMER or MetaCyc_GHGH_2161_MONOMER or MetaCyc_GHGH_2567_MONOMER or MetaCyc_GHGH_2803_MONOMER

555. MNXR24206_i, EC 2.7.7.-
   an insertion sequence element IS30 <=> an insertion sequence IS30 with integrated transposon  (intracellular)
   Genes: MetaCyc_GHGH_726_MONOMER or MetaCyc_GHGH_1050_MONOMER or MetaCyc_GHGH_1906_MONOMER or MetaCyc_GHGH_2129_MONOMER or MetaCyc_GHGH_2207_MONOMER or MetaCyc_GHGH_2344_MONOMER or MetaCyc_GHGH_2351_MONOMER or MetaCyc_GHGH_2412_MONOMER or MetaCyc_GHGH_2801_MONOMER

556. beta-Lactamhydrolase, EC 3.5.2.6
   beta-lactam + H2O <=> a substituted β-amino acid  (intracellular)
   Genes: MetaCyc_GHGH_80_MONOMER or MetaCyc_GHGH_236_MONOMER or MetaCyc_GHGH_628_MONOMER or MetaCyc_GHGH_696_MONOMER or MetaCyc_GHGH_1209_MONOMER or MetaCyc_GHGH_1593_MONOMER or MetaCyc_GHGH_2058_MONOMER or MetaCyc_GHGH_2520_MONOMER or MetaCyc_GHGH_2676_MONOMER

557. MNXR22956_i, EC 4.2.1.17
   a cis-2-enoyl-CoA + H2O <=> a (3R)-3-hydroxyacyl-CoA  (intracellular)
   Genes: MetaCyc_GHGH_1707_MONOMER

558. MNXR22911_i, EC 4.2.1.119
   H2O + a trans-2-enoyl-CoA <=> a (3R)-3-hydroxyacyl-CoA  (intracellular)
   Genes: MetaCyc_GHGH_1707_MONOMER

559. MNXR20666_i, EC 3.1.3.48
   H2O + a protein-L-tyrosine phosphate <=> a [protein]-L-tyrosine + phosphate  (intracellular)
   Genes: MetaCyc_GHGH_2605_MONOMER

560. MNXR19655_i, EC 3.1.22.4
   DNA combined with exogenous DNA to form a recombinational junction <=> resolution of recombinational junction formation of two intact strands  (intracellular)
   Genes: MetaCyc_GHGH_1307_MONOMER or MetaCyc_GHGH_1613_MONOMER

561. MNXR14470_i, EC 3.2.1.-, 3.2.1.20, 3.2.1.3
   H2O + nigerose <=> 2 alpha-D-glucose  (intracellular)
   Genes: MetaCyc_GHGH_690_MONOMER or MetaCyc_GHGH_695_MONOMER or MetaCyc_GHGH_699_MONOMER or MetaCyc_GHGH_700_MONOMER or MetaCyc_GHGH_731_MONOMER or MetaCyc_GHGH_1028_MONOMER or MetaCyc_GHGH_1089_MONOMER or MetaCyc_GHGH_1111_MONOMER or MetaCyc_GHGH_1130_MONOMER or MetaCyc_GHGH_1984_MONOMER or MetaCyc_GHGH_2057_MONOMER or MetaCyc_GHGH_2425_MONOMER or MetaCyc_GHGH_2427_MONOMER or MetaCyc_GHGH_2471_MONOMER or MetaCyc_GHGH_2472_MONOMER or MetaCyc_GHGH_2476_MONOMER or MetaCyc_GHGH_2498_MONOMER or MetaCyc_GHGH_2561_MONOMER

562. MNXR61972_i, EC 2.4.1.21
   ADP + alpha-D-glucose <=> ADP-D-glucose + alpha-D-glucose  (intracellular)
   Genes: MetaCyc_GHGH_2491_MONOMER

563. MNXR61734_i, EC 3.2.1.1, 3.2.1.98
   H2O + alpha-D-glucose <=> alpha-maltohexaose + alpha-D-glucose  (intracellular)
   Genes: MetaCyc_GHGH_786_MONOMER or MetaCyc_GHGH_798_MONOMER or MetaCyc_GHGH_1972_MONOMER

564. MNXR61869_i, EC 3.2.1.1
   H2O + alpha-D-glucose <=> alpha-maltopentaose + alpha-D-glucose  (intracellular)
   Genes: MetaCyc_GHGH_786_MONOMER or MetaCyc_GHGH_798_MONOMER or MetaCyc_GHGH_1972_MONOMER

565. MNXR55552_i, EC 2.7.6.5
   H(+) + guanosine 3',5'-bis(diphosphate) + AMP <=> ATP + GDP(2-)  (intracellular)
   Genes: MetaCyc_GHGH_1595_MONOMER

566. MNXR63988_i, EC 1.17.4.-
   H2O + dGDP + an oxidized NrdH glutaredoxin-like protein <=> GDP(2-) + a reduced NrdH glutaredoxin-like protein  (intracellular)

567. MNXR63987_i, EC 1.17.4.-
   H2O + dADP + an oxidized NrdH glutaredoxin-like protein <=> ADP + a reduced NrdH glutaredoxin-like protein  (intracellular)

568. MNXR63986_i, EC 1.17.4.-
   UDP + a reduced NrdH glutaredoxin-like protein <=> H2O + dUDP + an oxidized NrdH glutaredoxin-like protein  (intracellular)

569. MNXR62119_i, EC 1.17.4.-
   CDP + an oxidized NrdH glutaredoxin-like protein <=> H2O + dCDP + a reduced NrdH glutaredoxin-like protein  (intracellular)

570. MNXR49336_i, EC 5.2.1.8
   peptidylproline (ω = 180) <=> peptidylproline (ω = 0)  (intracellular)
   Genes: MetaCyc_GHGH_216_MONOMER

571. MNXR10991_i, EC 3.5.2.2
   H(+) + N-carbamoylglycine <=> hydantoin + H2O  (intracellular)
   Genes: MetaCyc_GHGH_1764_MONOMER or MetaCyc_GHGH_2550_MONOMER

572. MNXR23438_i
   H2O + 7H-purine <=> 2 H(+) + 8-hydroxypurine  (intracellular)

573. MNXR23439_i
   H2O + 8-hydroxypurine <=> 6,8-dihydroxypurine  (intracellular)

574. MNXR63612_i
   H2O + 6,8-dihydroxypurine <=> 4 H(+) + urate  (intracellular)

575. MNXR23436_i
   H2O + hypoxanthine <=> 6,8-dihydroxypurine  (intracellular)

576. BIOMASS_REACTION
   glycine + L-tyrosine zwitterion + L-aspartate(1-) + L-lysinium(1+) + L-threonine zwitterion + L-isoleucine zwitterion + L-leucine zwitterion + L-valine zwitterion + L-argininium(1+) + L-asparagine zwitterion + glutamate(1-) + L-glutamine zwitterion + L-proline + L-histidine zwitterion + L-alanine zwitterion + L-serine + L-cysteine zwitterion + L-methionine zwitterion + L-phenylalanine + L-tryptophan zwitterion + AMP + GMP(3-) + CMP + UMP(2-) + dAMP + dGMP(2-) + dCMP(2-) + dTMP + glycogen + ATP => ADP + phosphate + biomass  (biomass)

577. Phosphoprotein phosphohydrolase, EC 3.1.3.16
   H2O + a phosphoprotein <=> protein polypeptide chain + phosphate  (intracellular)
   Genes: MetaCyc_GHGH_374_MONOMER

578. ATP:protein phosphotransferase, EC 2.7.1.13, 2.7.11.1, 2.7.11.10, 2.7.11.11, 2.7.11.12, 2.7.11.13, 2.7.11.17, 2.7.11.21, 2.7.11.22, 2.7.11.24, 2.7.11.25, 2.7.11.30, 2.7.11.8, 2.7.11.9, 2.7.12.1, 2.7.12.2
   ATP + protein polypeptide chain <=> a phosphoprotein + ADP  (intracellular)
   Genes: MetaCyc_GHGH_376_MONOMER or MetaCyc_GHGH_671_MONOMER or MetaCyc_GHGH_1376_MONOMER